A KEGG organism pathway
Organism: Wolbachia endosymbiont of Drosophila simulans wNo (Prokaryotes > Bacteria > Alphaproteobacteria > Wolbachia)
Genes are placed on KEGG's reference pathway by orthology. The organism may not use every step.

Interactions and regulation (reference wiring, genes placed by orthology)
* Key: -> activation, -| inhibition, => induced expression, =| repressed expression, --- binding, -+- dissociation, ..> indirect effect, -/- lost interaction, ... state change.
* beta-Lactam antibiotics -| wNo_02750 [mrdA]; wNo_03060 [tolC]

Genes
* wNo_03060: Putative outer membrane protein [K12340]
* wNo_02750: Penicillin-binding protein [K05515; EC 3.4.16.4]

Name of this pathway: beta-Lactam resistance - Wolbachia endosymbiont of Drosophila simulans wNo
KEGG pathway wed01501
Class: Human Diseases > Drug resistance: antimicrobial
